Transport, Outer Membrane in Escherichia coli (genome 562.45678)
Subsystem of BiGGr 562_45678, a genome-scale metabolic model of Escherichia coli (genome 562.45678). It holds 58 reactions and 27 genes.
The model file names no subsystems; reactions are grouped by the subsystem or pathway that their identifiers have in BiGG, VMH, KEGG or MetaCyc, so a group may be only a fragment of its pathway.

1. Guanine transport via diffusion (extracellular to periplasm) (GUAtex)
   guanine [extracellular space] <=> guanine [periplasm]
   Genes: LFMAKBMB_03430

2. inosine transport via diffusion (extracellular to periplasm) (INStex)
   inosine [extracellular space] <=> inosine [periplasm]
   Genes: LFMAKBMB_03430

3. Coprogen transport via ton system (extracellular) (__Ecoli_panGEMs__CPGNtonex)
   Coprogen [extracellular space] + hydron [periplasm] => Coprogen [periplasm] + hydron [cytosol]
   Genes: LFMAKBMB_02753 and (LFMAKBMB_02564 and LFMAKBMB_00698 and LFMAKBMB_00697)

4. maltoseMaltotriose transport via diffusion (extracellular to periplasm) irreversible (MALTtexi)
   maltose [extracellular space] => maltose [periplasm]
   Genes: LFMAKBMB_04213

5. glucose transport via diffusion (extracellular to periplasm) (GLCtex)
   D-glucopyranose [extracellular space] => D-glucopyranose [periplasm]
   Genes: LFMAKBMB_04213

6. Ferric-dicitrate transport via ton system (extracellular) (__Ecoli_panGEMs__FE3DCITtonex)
   Fe(III)dicitrate [extracellular space] + hydron [periplasm] => Fe(III)dicitrate [periplasm] + hydron [cytosol]
   Genes: (LFMAKBMB_02564 and LFMAKBMB_00698 and LFMAKBMB_00697) and LFMAKBMB_03923

7. Fe-enterobactin transport via ton system (extracellular) (__Ecoli_panGEMs__FEENTERtonex)
   Fe-enterobactin [extracellular space] + hydron [periplasm] => Fe-enterobactin [periplasm] + hydron [cytosol]
   Genes: LFMAKBMB_03269 and (LFMAKBMB_02564 and LFMAKBMB_00698 and LFMAKBMB_00697)

8. Maltotriose transport via diffusion (extracellular to periplasm) irreversible (__Ecoli_panGEMs__MALTTRtexi)
   Maltotriose [extracellular space] => Maltotriose [periplasm]
   Genes: LFMAKBMB_04213

9. MaltotetraoseMaltotriose transport via diffusion (extracellular to periplasm) irreversible (__Ecoli_panGEMs__MALTTTRtexi)
   Maltotetraose [extracellular space] => Maltotetraose [periplasm]
   Genes: LFMAKBMB_04213

10. MaltopentaoseMaltotriose transport via diffusion (extracellular to periplasm) irreversible (__Ecoli_panGEMs__MALTPTtexi)
   Maltopentaose [extracellular space] => Maltopentaose [periplasm]
   Genes: LFMAKBMB_04213

11. deoxyuridine transport via diffusion (extracellular to periplasm) (DURItex)
   2'-deoxyuridine [extracellular space] <=> 2'-deoxyuridine [periplasm]
   Genes: LFMAKBMB_03430

12. aerobactin secretion (to extracellular) (ARBTNtex)
   aerobactinate(3-) [periplasm] + hydron [periplasm] => aerobactinate(3-) [extracellular space] + hydron [cytosol]

13. uridine transport via diffusion (extracellular to periplasm) (URItex)
   uridine [extracellular space] <=> uridine [periplasm]
   Genes: LFMAKBMB_03430

14. protoheme transport irreversible out via diffusion (periplasm to extracellular) (PHEMEtiex)
   ferroheme b(2-) [periplasm] => ferroheme b(2-) [extracellular space]

15. Fatty acid (dodecanoate) transport via facilitated irreversible diffusion (extracellular to periplasm) (DDCAtexi)
   dodecanoate [extracellular space] => dodecanoate [periplasm]
   Genes: LFMAKBMB_01418

16. Tetradecanoate transport via facilitated irreversible diffusion (extracellular to periplasm) (TTDCAtexi)
   tetradecanoate [extracellular space] => tetradecanoate [periplasm]
   Genes: LFMAKBMB_01418

17. Hexadecanoate transport via facilitated irreversible diffusion (extracellular to periplasm) (HDCAtexi)
   hexadecanoate [extracellular space] => hexadecanoate [periplasm]
   Genes: LFMAKBMB_01418

18. Octadecanoate transport via facilitated irreversible diffusion (extracellular to periplasm) (OCDCAtexi)
   octadecanoate [extracellular space] => octadecanoate [periplasm]
   Genes: LFMAKBMB_01418

19. Octadecenoate (n-C18:1) transport via facilitated irreversible diffusion (extracellular to periplasm) (OCDCEAtexi)
   oleate [extracellular space] => oleate [periplasm]
   Genes: LFMAKBMB_01418

20. Ferrichrome transport via ton system (extracellular) (__Ecoli_panGEMs__FECRMtonex)
   Ferrichrome [extracellular space] + hydron [periplasm] => Ferrichrome [periplasm] + hydron [cytosol]
   Genes: (LFMAKBMB_02564 and LFMAKBMB_00698 and LFMAKBMB_00697) and LFMAKBMB_03683

21. Aerobactin transport via ton system (extracellular) (__Ecoli_panGEMs__ARBTNtonex)
   Aerobactin [extracellular space] + hydron [periplasm] => Aerobactin [periplasm] + hydron [cytosol]

22. adenosine transport via diffusion (extracellular to periplasm) (ADNtex)
   adenosine [extracellular space] <=> adenosine [periplasm]
   Genes: LFMAKBMB_03430

23. Fe(III)hydroxamine transport via ton system (extracellular) (__Ecoli_panGEMs__FE3HOXtonex)
   Fe(III)hydroxamate [extracellular space] + hydron [periplasm] => Fe(III)hydroxamate [periplasm] + hydron [cytosol]
   Genes: (LFMAKBMB_02564 and LFMAKBMB_00698 and LFMAKBMB_00697) and LFMAKBMB_03683

24. 1,4-alpha-D-glucan transport via diffusion (extracellular to periplasm) irreversible (__Ecoli_panGEMs__14GLUCANtexi)
   1,4-alpha-D-glucan [extracellular space] => 1,4-alpha-D-glucan [periplasm]
   Genes: LFMAKBMB_04213

25. deoxyadenosine transport via diffusion (extracellular to periplasm) (DADNtex)
   2'-deoxyadenosine [extracellular space] <=> 2'-deoxyadenosine [periplasm]
   Genes: LFMAKBMB_03430

26. deoxycytidine transport via diffusion (extracellular to periplasm) (DCYTtex)
   2'-deoxycytidine [extracellular space] <=> 2'-deoxycytidine [periplasm]
   Genes: LFMAKBMB_03430

27. N-acetylneuraminate transport via diffusion (extracellular to periplasm) (ACNAMtex)
   N-acetyl-beta-neuraminate [extracellular space] <=> N-acetyl-beta-neuraminate [periplasm]
   Genes: LFMAKBMB_03909 or LFMAKBMB_02922 or LFMAKBMB_01549

28. copper transport out via proton antiport (CUt3)
   copper(1+) [cytosol] + hydron [extracellular space] => copper(1+) [extracellular space] + hydron [cytosol]
   Genes: LFMAKBMB_03300 and LFMAKBMB_03298 and LFMAKBMB_03299 and LFMAKBMB_03297

29. Tetradecenoate transport via facilitated irreversible diffusion (extracellular to periplasm) (TTDCEAtexi)
   myristoleate [extracellular space] => myristoleate [periplasm]
   Genes: LFMAKBMB_01418

30. Hexadecenoate transport via facilitated irreversible diffusion (extracellular to periplasm) (HDCEAtexi)
   palmitoleate [extracellular space] => palmitoleate [periplasm]
   Genes: LFMAKBMB_01418

31. Maltohexaose transport via diffusion (extracellular to periplasm) irreversible (__Ecoli_panGEMs__MALTHXtexi)
   Maltohexaose [extracellular space] => Maltohexaose [periplasm]
   Genes: LFMAKBMB_04213

32. Ferric 2,3-dihydroxybenzoylserine transport via ton system (extracellular) (__Ecoli_panGEMs__FE3DHBZStonex)
   Ferric 2,3-dihydroxybenzoylserine [extracellular space] + hydron [periplasm] => Ferric 2,3-dihydroxybenzoylserine [periplasm] + hydron [cytosol]
   Genes: ((LFMAKBMB_02564 and LFMAKBMB_00698 and LFMAKBMB_00697) and LFMAKBMB_03047) or ((LFMAKBMB_02564 and LFMAKBMB_00698 and LFMAKBMB_00697) and LFMAKBMB_01610)

33. Ferroxamine transport via ton system (extracellular) (__Ecoli_panGEMs__FEOXAMtonex)
   Generic ferrioxamine-Fe-III [extracellular space] + hydron [periplasm] => Generic ferrioxamine-Fe-III [periplasm] + hydron [cytosol]
   Genes: LFMAKBMB_03683 and (LFMAKBMB_02564 and LFMAKBMB_00698 and LFMAKBMB_00697)

34. myo-inositol phosphate transport via diffusion (extracellular to periplasm) (MINOHPtexi)
   myo-inositol hexakisphosphate(12-) [extracellular space] => myo-inositol hexakisphosphate(12-) [periplasm]

35. Chloramphenicol transport via TolC system (CMtpp)
   chloramphenicol [periplasm] + hydron [periplasm] => chloramphenicol [extracellular space] + hydron [cytosol]
   Genes: (LFMAKBMB_03379 and LFMAKBMB_00671 and LFMAKBMB_01310) or (LFMAKBMB_03379 and LFMAKBMB_00671 and LFMAKBMB_03380)

36. Fusidic acid transport via TolC system (__Ecoli_panGEMs__FUSAtpp)
   Fusidic acid [periplasm] + hydron [periplasm] => Fusidic acid [extracellular space] + hydron [cytosol]
   Genes: (LFMAKBMB_03379 and LFMAKBMB_00671 and LFMAKBMB_03380) or (LFMAKBMB_03379 and LFMAKBMB_00671 and LFMAKBMB_01310)

37. Minocycline transport via TolC system (MINCYCtpp)
   hydron [periplasm] + minocycline zwitterion [periplasm] => hydron [cytosol] + minocycline zwitterion [extracellular space]
   Genes: (LFMAKBMB_03379 and LFMAKBMB_00671 and LFMAKBMB_01310) or (LFMAKBMB_03379 and LFMAKBMB_00671 and LFMAKBMB_03380)

38. Doxorubicin transport via TolC system (DOXRBCNtpp)
   doxorubicin [periplasm] + hydron [periplasm] => doxorubicin [extracellular space] + hydron [cytosol]
   Genes: (LFMAKBMB_03379 and LFMAKBMB_00671 and LFMAKBMB_03380) or (LFMAKBMB_03379 and LFMAKBMB_00671 and LFMAKBMB_01310)

39. Tetracycline transport via TolC system (TTRCYCtpp)
   hydron [periplasm] + tetracycline zwitterion [periplasm] => hydron [cytosol] + tetracycline zwitterion [extracellular space]
   Genes: (LFMAKBMB_03379 and LFMAKBMB_00671 and LFMAKBMB_01310) or (LFMAKBMB_03379 and LFMAKBMB_00671 and LFMAKBMB_03380)

40. Methane Transport(extracellular via diffusion) (CH4tex)
   methane [extracellular space] <=> methane [periplasm]

41. 2,3-dihydroxypropane 1-sulfonate transport via diffusion (DHPStex)
   3-sulfopropanediol(1-) [extracellular space] <=> 3-sulfopropanediol(1-) [periplasm]
   Genes: LFMAKBMB_04432

42. FMN transport, outer membrane (__Ecoli_panGEMs__FMNtex)
   FMN [periplasm] <=> FMN [extracellular space]
   Genes: LFMAKBMB_02922 or LFMAKBMB_03568 or LFMAKBMB_01549 or LFMAKBMB_02370

43. Cellobiose transport via diffusion (extracellular to periplasm) (CLBtex)
   cellobiose [extracellular space] <=> cellobiose [periplasm]
   Genes: LFMAKBMB_03568 or LFMAKBMB_02370 or LFMAKBMB_02922 or LFMAKBMB_01549

44. FAD transport, outer membrane (__Ecoli_panGEMs__FADtex)
   FAD [periplasm] <=> FAD [extracellular space]
   Genes: LFMAKBMB_03568 or LFMAKBMB_01549 or LFMAKBMB_02370 or LFMAKBMB_02922

45. 2-Deoxy-D-glucose transport via diffusion (extracellular) (2DGLCtex)
   2-deoxy-D-glucopyranose [extracellular space] <=> 2-deoxy-D-glucopyranose [periplasm]
   Genes: LFMAKBMB_02370 or LFMAKBMB_03568 or LFMAKBMB_01549 or LFMAKBMB_02922

46. sulphoquinovose transport via diffusion (SQtex)
   6-sulfo-alpha-D-quinovose(1-) [extracellular space] <=> 6-sulfo-alpha-D-quinovose(1-) [periplasm]
   Genes: LFMAKBMB_04432

47. Cob(1)alamin transport via ton system (extermal) (CBL1tonex)
   cob(I)alamin(1-) [extracellular space] + hydron [periplasm] => cob(I)alamin(1-) [periplasm] + hydron [cytosol]
   Genes: (LFMAKBMB_02564 and LFMAKBMB_00698 and LFMAKBMB_00697) and LFMAKBMB_04290

48. Cobinamide transport via ton system (extermal) (CBItonex)
   cobinamide [extracellular space] + hydron [periplasm] => cobinamide [periplasm] + hydron [cytosol]
   Genes: (LFMAKBMB_02564 and LFMAKBMB_00698 and LFMAKBMB_00697) and LFMAKBMB_04290

49. 1-O-methyl-Beta-D-glucuronate via diffusion (extracellular) (__Ecoli_panGEMs__METGLCURtex)
   1-O-methyl-Beta-D-glucuronate [extracellular space] <=> 1-O-methyl-Beta-D-glucuronate [periplasm]
   Genes: LFMAKBMB_02370 or LFMAKBMB_03568 or LFMAKBMB_01549 or LFMAKBMB_02922

50. Ai2 transport, outer membrane (AI2tex)
   (2R,4S)-2-methyltetrahydrofuran-2,3,3,4-tetrol [extracellular space] <=> (2R,4S)-2-methyltetrahydrofuran-2,3,3,4-tetrol [periplasm]
   Genes: LFMAKBMB_01549 or LFMAKBMB_02922 or LFMAKBMB_03568 or LFMAKBMB_02370

51. cesium transport via diffusion (CS1tex)
   caesium(1+) [extracellular space] <=> caesium(1+) [periplasm]
   Genes: LFMAKBMB_02922 or LFMAKBMB_01549 or LFMAKBMB_03568 or LFMAKBMB_02370

52. Adenosylcobalimin transport via ton system (extermal) (ADOCBLtonex)
   cobamamide [extracellular space] + hydron [periplasm] => cobamamide [periplasm] + hydron [cytosol]
   Genes: (LFMAKBMB_02564 and LFMAKBMB_00698 and LFMAKBMB_00697) and LFMAKBMB_04290

53. methylphosphonic acid transport via diffusion (extracellular to periplasm) (MEPNtex)
   methylphosphonate(1-) [extracellular space] <=> methylphosphonate(1-) [periplasm]
   Genes: LFMAKBMB_02922 or LFMAKBMB_03568 or LFMAKBMB_01549 or LFMAKBMB_02370

54. p-aminobenzoyl glutamate transport via diffusion (extracellular to periplasm) (4ABZGLUtex)
   N-(4-aminobenzoyl)-L-glutamate [extracellular space] <=> N-(4-aminobenzoyl)-L-glutamate [periplasm]
   Genes: LFMAKBMB_03568 or LFMAKBMB_02370 or LFMAKBMB_01549 or LFMAKBMB_02922

55. Novobiocin transport via TolC system (NOVBCNtpp)
   hydron [periplasm] + novobiocin [periplasm] => hydron [cytosol] + novobiocin [extracellular space]
   Genes: (LFMAKBMB_03379 and LFMAKBMB_00671 and LFMAKBMB_01310) or (LFMAKBMB_03379 and LFMAKBMB_00671 and LFMAKBMB_03380)

56. Novobiocin transport via diffusion (extracellular to periplasm) (NOVBCNtex)
   novobiocin [extracellular space] <=> novobiocin [periplasm]
   Genes: none (spontaneous)

57. Rifampin transport via TolC system (RFAMPtpp)
   hydron [periplasm] + rifampicin [periplasm] => hydron [cytosol] + rifampicin [extracellular space]
   Genes: (LFMAKBMB_03379 and LFMAKBMB_00671 and LFMAKBMB_03380) or (LFMAKBMB_03379 and LFMAKBMB_00671 and LFMAKBMB_01310)

58. Rifampin transport via diffusion (extracellular to periplasm) (RFAMPtex)
   rifampicin [extracellular space] <=> rifampicin [periplasm]
   Genes: none (spontaneous)

Genes: LFMAKBMB_03430, LFMAKBMB_02753, LFMAKBMB_02564, LFMAKBMB_00698, LFMAKBMB_00697, LFMAKBMB_04213, LFMAKBMB_03923, LFMAKBMB_03269, LFMAKBMB_01418, LFMAKBMB_03683, LFMAKBMB_03909, LFMAKBMB_02922, LFMAKBMB_01549, LFMAKBMB_03300, LFMAKBMB_03298, LFMAKBMB_03299, LFMAKBMB_03297, LFMAKBMB_03047, LFMAKBMB_01610, LFMAKBMB_03379, LFMAKBMB_00671, LFMAKBMB_01310, LFMAKBMB_03380, LFMAKBMB_04432, LFMAKBMB_03568, LFMAKBMB_02370, LFMAKBMB_04290